beta-Alanine metabolism in an organism or community that the file does not name
Subsystem of azospira_genomic (mishakula-group/community_sampling), a genome-scale metabolic model of an organism or community that the file does not name. It holds 6 reactions and 10 genes.
The model file names no subsystems; reactions are grouped by the subsystem or pathway that their identifiers have in BiGG, VMH, KEGG or MetaCyc, so a group may be only a fragment of its pathway.

1. beta-alanine:2-oxoglutarate aminotransferase (oryzae_APAT2rm_oryzae_c), EC 2.6.1.19
   2-Oxoglutarate0 [oryzae_c] + beta-Alanine0 [oryzae_c] + 0.01 oryzae_APAT2rm_oryzae_c upper bound [fraction_reaction] <=> L-Glutamate0 [oryzae_c] + 3-Oxopropanoate0 [oryzae_c] + 0.01 oryzae_APAT2rm_oryzae_c lower bound [fraction_reaction]

2. S-adenosylmethioninamine:spermidine 3-aminopropyltransferase (agri_rxn02061_agri_c0_agri_c), EC 2.5.1.16
   0.01 agri_rxn02061_agri_c0_agri_c upper bound [fraction_reaction] + S-Adenosylmethioninamine0 [agri_c] + Spermidine0 [agri_c] <=> Spermine0 [agri_c] + 0.01 agri_rxn02061_agri_c0_agri_c lower bound [fraction_reaction] + H+0 [agri_c] + 5-Methylthioadenosine0 [agri_c]
   Genes: agri_NZ_CP026363_1_947892_948731

3. R03158 (agri_rxn02261_agri_c0_agri_c), EC 3.1.2.4
   0.01 agri_rxn02261_agri_c0_agri_c lower bound [fraction_reaction] + H2O0 [agri_c] + 3-Hydroxypropanoyl-CoA0 [agri_c] => 2 H+0 [agri_c] + CoA0 [agri_c] + Hydracrylic acid0 [agri_c]
   Genes: agri_NZ_CP026363_1_679643_680674

4. 3-Oxopropanoate:NADP+ oxidoreductase (decarboxylating, CoA-acetylating) (agri_rxn00502_agri_c0_agri_c), EC 1.2.1.18
   0.01 agri_rxn00502_agri_c0_agri_c upper bound [fraction_reaction] + NADP0 [agri_c] + CoA0 [agri_c] + 3-Oxopropanoate0 [agri_c] => CO20 [agri_c] + NADPH0 [agri_c] + Acetyl-CoA0 [agri_c]
   Genes: agri_NZ_CP026363_1_1307918_1309393 or agri_NZ_CP026363_1_1739311_1740732 or agri_NZ_CP026363_1_2830464_2831894 or agri_NZ_CP026363_1_3946771_3945323

5. L-Alanine:3-oxopropanoate aminotransferase (agri_rxn00656_agri_c0_agri_c), EC 2.6.1.18
   0.01 agri_rxn00656_agri_c0_agri_c upper bound [fraction_reaction] + L-Alanine0 [agri_c] + 3-Oxopropanoate0 [agri_c] <=> 0.01 agri_rxn00656_agri_c0_agri_c lower bound [fraction_reaction] + Pyruvate0 [agri_c] + beta-Alanine0 [agri_c]
   Genes: agri_NZ_CP026363_1_998367_999716

6. beta-alanine:2-oxoglutarate aminotransferase (agri_rxn00657_agri_c0_agri_c), EC 2.6.1.120
   0.01 agri_rxn00657_agri_c0_agri_c upper bound [fraction_reaction] + 2-Oxoglutarate0 [agri_c] + beta-Alanine0 [agri_c] <=> 0.01 agri_rxn00657_agri_c0_agri_c lower bound [fraction_reaction] + L-Glutamate0 [agri_c] + 3-Oxopropanoate0 [agri_c]
   Genes: agri_NZ_CP026363_1_2831972_2833315 or agri_NZ_CP026363_1_3788299_3786992 or agri_NZ_CP026363_1_688264_689526 or agri_NZ_CP026363_1_998367_999716